Chloroalkane and chloroalkene degradation in Lactobacillus reuteri (strain JCM 1112)
Subsystem of Path2Models BMID000000141335, a genome-scale metabolic model of Lactobacillus reuteri (strain JCM 1112). It holds 2 reactions and 4 genes.
The model assigns no subsystems; reactions are grouped by the KEGG pathway of their KEGG reaction, so a group may be only a fragment of its pathway. Arrows are two-way because the pipeline did not curate directions.

1. trans-3-Chloro-2-propene-1-ol:NAD+ oxidoreductase (MNXR15972_i), EC 1.1.1.1
   H(+) + NADH(2-) + trans-3-Chloroallyl aldehyde <=> 3-chloroprop-2-en-1-ol + NAD(+)  (intracellular)
   Genes: LAR_0310 or LAR_1406 or LAR_1444 or LAR_1489

2. cis-3-chloro-2-propene-1-ol:NAD+ oxidoreductase (MNXR15973_i), EC 1.1.1.1
   H(+) + NADH(2-) + cis-3-Chloroallyl aldehyde <=> cis-3-chloroprop-2-en-1-ol + NAD(+)  (intracellular)
   Genes: LAR_0310 or LAR_1406 or LAR_1444 or LAR_1489